AGORA2 Escherichia coli EC4402: Folate metabolism
Organism: Escherichia coli EC4402
29 reactions and 32 genes.

1. 4-amino-4-deoxychorismate synthase, EC 2.6.1.85
   chorismate + L-glutamine -> 4-amino-4-deoxychorismate + L-glutamate  (cytosol)
   Genes: 1005530.3.2313_22.peg or 1005530.3.4062_21.peg
   MetaNetX MNXR30623

2. 4-aminobenzoate synthase, EC 4.1.3.38
   4-amino-4-deoxychorismate -> 4-Aminobenzoate + H+ + Pyruvate  (cytosol)
   Genes: 1005530.3.1463.peg
   MetaNetX MNXR467

3. dihydropteroate synthase, EC 2.5.1.15
   2-Amino-4-hydroxy-6-hydroxymethyl-7,8-dihydropteridine + 4-Aminobenzoate -> Dihydropteroate + H2O  (cytosol)
   Genes: (WP_000764731.1 or ECEC4402_RS21955) or WP_000445231.1
   MetaNetX MNXR1587

4. dihydrofolate synthase, EC 6.3.2.12
   ATP + Dihydropteroate + L-glutamate -> ADP + 7,8-Dihydrofolate + H+ + phosphate  (cytosol)
   Genes: 1005530.3.2985_11_19.peg
   MetaNetX MNXR32670

5. dihydrofolate reductase, EC 1.5.1.3
   7,8-Dihydrofolate + NADP+ <-> Folate + NADPH  (cytosol)
   Genes: ECEC4402_RS12140 or (WP_000624372.1 or ECEC4402_RS00875)
   MetaNetX MNXR2269

6. Dihydrofolate Reductase, EC 1.5.1.3
   7,8-Dihydrofolate + H+ + NADPH <-> NADP+ + 5,6,7,8-Tetrahydrofolate  (cytosol)
   Genes: 1005530.3.147_12.peg
   Rhea 15012; KEGG R00939; MetaNetX MNXR97401

7. 5-Formyltetrahydrofolate:L-glutamate N-formiminotransferase
   5-formyltetrahydrofolate(2-) + L-glutamate <-> H+ + N-Formyl-L-glutamate + 5,6,7,8-Tetrahydrofolate  (cytosol)
   Genes: ECEC4402_RS22470 or WP_000004459.1

8. TetrahydrofolateL-glutamate gamma-ligase (ADP-forming), EC 6.3.2.17
   ATP + L-glutamate + 5,6,7,8-Tetrahydrofolate -> ADP + H+ + phosphate + Tetrahydrofolyl-[Glu](2)  (cytosol)
   Genes: 1005530.3.2985_11_19.peg
   MetaNetX MNXR82872

9. Glutamate formiminotransferase (EC 2.1.2.5) @ Glutamate formyltransferase
   5-Formiminotetrahydrofolate + L-glutamate <-> N-Formimidoyl-L-glutamate + H+ + 5,6,7,8-Tetrahydrofolate  (cytosol)
   Genes: WP_000004459.1 or ECEC4402_RS22470
   MetaNetX MNXR32839

10. Glycine Cleavage System, EC 2.1.2.10
   Glycine + NAD+ + 5,6,7,8-Tetrahydrofolate -> CO2 + 5,10-Methylenetetrahydrofolate + NADH + Ammonium  (cytosol)
   Genes: WP_001028610.1 or ECEC4402_RS18325
   MetaNetX MNXR83036

11. methylenetetrahydrofolate reductase NADPH2, EC 1.5.1.20
   5-Methyltetrahydrofolate + NADP+ <-> 2 H+ + 5,10-Methylenetetrahydrofolate + NADPH  (cytosol)
   Genes: ECEC4402_RS26385 or WP_001008791.1
   MetaNetX MNXR3645

12. Methylenetetrahydrofolate Dehydrogenase (NADP), EC 1.5.1.5
   5,10-Methylenetetrahydrofolate + NADP+ <-> 5,10-Methenyltetrahydrofolate + NADPH  (cytosol)
   Genes: ECEC4402_RS03750 and ECEC4402_RS03750
   Rhea 22815; KEGG R01220; MetaNetX MNXR101749

13. aminomethyltransferase
   5-formyltetrahydrofolate(2-) + H+ <-> H2O + 5,10-Methenyltetrahydrofolate  (cytosol)
   Genes: ECEC4402_RS18325 or WP_001028610.1
   MetaNetX MNXR2272

14. Methenyltetrahydrofolate Cyclohydrolase, EC 3.5.4.9
   H2O + 5,10-Methenyltetrahydrofolate <-> 10-Formyltetrahydrofolate + H+  (cytosol)
   Genes: ECEC4402_RS03750 and ECEC4402_RS03750
   Rhea 23703; KEGG R01655; MetaNetX MNXR101748

15. Folylpolyglutamate Synthetase (10Fthf), EC 6.3.2.17
   10-Formyltetrahydrofolate + ATP + 4 L-glutamate -> 10-formyltetrahydrofolate-[Glu](5) + ADP + 3 H2O + H+ + phosphate  (cytosol)
   Genes: ECEC4402_RS17005 and ECEC4402_RS17005
   MetaNetX MNXR81305

16. formyltetrahydrofolate deformylase, EC 3.5.1.10
   10-Formyltetrahydrofolate + H2O -> Formate + H+ + 5,6,7,8-Tetrahydrofolate  (cytosol)
   Genes: ECEC4402_RS09450 or WP_000555853.1
   MetaNetX MNXR2317

17. rxn03005
   N2-Formyl-N1-(5-phospho-D-ribosyl)glycinamide + 2 H+ + 5,6,7,8-Tetrahydrofolate <-> N1-(5-Phospho-D-ribosyl)glycinamide + H2O + 5,10-Methenyltetrahydrofolate  (cytosol)
   Genes: WP_001028610.1 or ECEC4402_RS18325

18. dihydropteroate synthase, EC 2.5.1.15
   2-Amino-4-hydroxy-6-hydroxymethyl-7,8-dihydropteridine diphosphate + 4-Aminobenzoate -> Dihydropteroate + Diphosphate  (cytosol)
   Genes: 1005530.3.3904.peg
   MetaNetX MNXR69004

19. alkaline phosphatase (Dihydroneopterin), EC 3.1.3.1
   7,8-dihydroneopterin 3-triphosphate(4-) + 3 H2O -> Dihydroneopterin + 2 H+ + 3 phosphate  (cytosol)
   Genes: WP_001301493.1 or ECEC4402_RS02950
   MetaNetX MNXR603

20. dihydroneopterin aldolase, EC 4.1.2.25
   Dihydroneopterin -> 2-Amino-4-hydroxy-6-hydroxymethyl-7,8-dihydropteridine + glycolaldehyde  (cytosol)
   Genes: 1005530.3.3785_7.peg
   MetaNetX MNXR1567

21. 2-amino-4-hydroxy-6-hydroxymethyldihydropteridine diphosphokinase, EC 2.7.6.3
   2-Amino-4-hydroxy-6-hydroxymethyl-7,8-dihydropteridine + ATP -> 2-Amino-4-hydroxy-6-hydroxymethyl-7,8-dihydropteridine diphosphate + AMP + H+  (cytosol)
   Genes: 1005530.3.242.peg
   MetaNetX MNXR55638

22. Meso-diaminopimelate D-dehydrogenase, EC 1.4.1.16
   meso-2,6-Diaminoheptanedioate + H2O + NADP+ <-> H+ + L-2-Amino-6-oxopimelate + NADPH + Ammonium  (cytosol)
   Genes: 1005530.3.3551.peg
   MetaNetX MNXR93769

23. Dihydroneopterin triphosphate pyrophosphatase, EC 3.6.1.-
   7,8-dihydroneopterin 3-triphosphate(4-) + H2O -> Dihydroneopterin monophosphate + H+ + Diphosphate  (cytosol)
   MetaNetX MNXR1717

24. Dihydroneopterin monophosphate dephosphorylase, EC 3.6.1.-
   Dihydroneopterin monophosphate + H2O -> Dihydroneopterin + phosphate  (cytosol)
   MetaNetX MNXR1716

25. 5-Formethyltetrahydrofolate Cyclo-Ligase, EC 6.3.3.2
   5-formyltetrahydrofolate(2-) + ATP -> ADP + 5,10-Methenyltetrahydrofolate + phosphate  (cytosol)
   Genes: ECEC4402_RS20510 or WP_000192748.1
   Rhea 10491; KEGG R02301; MetaNetX MNXR99668

26. GTP 7, 8-8, 9-Dihydrolase, EC 3.5.4.16
   GTP + H2O -> Formamidopyrimidine nucleoside triphosphate  (cytosol)
   Genes: ECEC4402_RS16190 or (WP_001065705.1 or ECEC4402_RS24870)
   MetaNetX MNXR2834

27. Formamidopyrimidine Nucleoside Triphosphate 7, 8-8, 9-Dihydrolase, EC 3.5.4.16
   Formamidopyrimidine nucleoside triphosphate + H2O -> 2,5-Diaminopyrimidine nucleoside triphosphate + Formate + H+  (cytosol)
   Genes: ECEC4402_RS16190 or (ECEC4402_RS24870 or WP_001065705.1)
   MetaNetX MNXR85297

28. GTP 7, 8-8, 9-Dihydrolase, EC 3.5.4.16
   2,5-Diaminopyrimidine nucleoside triphosphate -> 2,5-Diamino-6-(5-triphosphoryl-3,4-trihydroxy-2-oxopentyl)- amino-4-oxopyrimidine  (cytosol)
   Genes: ECEC4402_RS16190 or (WP_001065705.1 or ECEC4402_RS24870)
   MetaNetX MNXR74388

29. 2-Amino-4-Hydroxy-6- (Erythro-1, 2, 3-Trihydroxypropyl) Dihydropteridine Triphosphate 7, 8-8, 9-Dihydrolase, EC 3.5.4.16
   7,8-dihydroneopterin 3-triphosphate(4-) + H2O -> 2,5-Diamino-6-(5-triphosphoryl-3,4-trihydroxy-2-oxopentyl)- amino-4-oxopyrimidine  (cytosol)
   Genes: ECEC4402_RS16190 or (WP_001065705.1 or ECEC4402_RS24870)
   MetaNetX MNXR74304